Bacterial secretion system - Enterobacter sp. JBIWA008
KEGG pathway env03070
Organism: Enterobacter sp. JBIWA008 (Prokaryotes > Bacteria > Enterobacteria > Enterobacter)
Projected from a reference pathway through KEGG orthologs, so not all of it need apply to this organism.
Only part of this genome's gene assignments is listed here.
Class: Environmental Information Processing > Membrane transport

Gram-negative bacteria secrete a wide range of proteins whose functions include biogenesis of organelles, such as pilli and flagella, nutrient acquisition, virulence, and efflux of drugs and other toxins. Six distinct secretion systems have been shown to mediate protein export through the inner and outer membranes of Gram-negative bacteria. These pathways are highly conserved throughout the Gram-negative bacterial species. In Gram-positive bacteria, secreted proteins are commonly translocated across the single membrane by the Sec pathway or the two-arginine (Tat) pathway.

Genes:
secE (KGP24_01260): preprotein translocase subunit SecE [K03073]
secF (KGP24_05175): preprotein translocase subunit SecF [K03074]
secG (KGP24_20605): preprotein translocase subunit SecG [K03075]
secY (KGP24_21225): preprotein translocase subunit SecY [K03076]
ftsY (KGP24_01570): fused signal recognition particle receptor [K03110]
tatA (KGP24_22145): sec-independent protein translocase protein TatA [K03116]
tatB (KGP24_22140): sec-independent protein translocase protein TatB [K03117]
tatC (KGP24_22135): sec-independent protein translocase protein TatC [K03118]
yajC (KGP24_05165): preprotein translocase subunit YajC [K03210]
tatE (KGP24_06480): sec-independent protein translocase protein TatE [K03425]
tssM (KGP24_13600): type VI secretion system protein ImpL [K11891]
tssJ (KGP24_13615): type VI secretion system protein VasD [K11906]
tssH (KGP24_00555): type VI secretion system protein VasG [K11907]
tssH (KGP24_13515): type VI secretion system protein VasG [K11907]
tolC (KGP24_19665): outer membrane protein [K12340]
secM (KGP24_03845): secretion monitor [K13301]
